Pathway: Histidine metabolism - Hydrogenobaculum sp. SN
KEGG pathway hys00340
Organism: Hydrogenobaculum sp. SN (Prokaryotes > Bacteria > Aquificota > Hydrogenobaculum)
Derived from the reference map by orthology, which does not show that the pathway is active here.
Class: Metabolism > Amino acid metabolism

Histidine biosynthesis, PRPP => histidine (module M00026, partly present)
(1) 5-Phospho-alpha-D-ribose 1-diphosphate <=> 1-(5-Phospho-D-ribosyl)-ATP. 1-(5-Phospho-D-ribosyl)-ATP + Diphosphate <=> ATP + 5-Phospho-alpha-D-ribose 1-diphosphate (R01071, EC 2.4.2.17). Catalysed by ATP phosphoribosyltransferase: HydSN_0635; ATP phosphoribosyltransferase regulatory subunit: HydSN_0438.
(2) 1-(5-Phospho-D-ribosyl)-ATP => Phosphoribosyl-AMP. 1-(5-Phospho-D-ribosyl)-ATP + H2O <=> Phosphoribosyl-AMP + Diphosphate (R04035, EC 3.6.1.31). Catalysed by phosphoribosyl-AMP cyclohydrolase / phosphoribosyl-ATP pyrophosphohydrolase: phosphoribosyl-AMP cyclohydrolase (HydSN_0883).
(3) Phosphoribosyl-AMP => 5-(5-Phospho-D-ribosylaminoformimino)-1-(5-phosphoribosyl)-imidazole-4-carboxamide. Phosphoribosyl-AMP + H2O <=> 5-(5-Phospho-D-ribosylaminoformimino)-1-(5-phosphoribosyl)-imidazole-4-carboxamide (R04037, EC 3.5.4.19). Catalysed by phosphoribosyl-AMP cyclohydrolase / phosphoribosyl-ATP pyrophosphohydrolase: phosphoribosyl-AMP cyclohydrolase.
(4) 5-(5-Phospho-D-ribosylaminoformimino)-1-(5-phosphoribosyl)-imidazole-4-carboxamide <=> N-(5'-Phospho-D-1'-ribulosylformimino)-5-amino-1-(5''-phospho-D-ribosyl)-4-imidazolecarboxamide (R04640, EC 5.3.1.16). Catalysed by phosphoribosylformimino-5-aminoimidazole carboxamide ribotide isomerase: HydSN_0812.
(5) N-(5'-Phospho-D-1'-ribulosylformimino)-5-amino-1-(5''-phospho-D-ribosyl)-4-imidazolecarboxamide => D-erythro-1-(Imidazol-4-yl)glycerol 3-phosphate. N-(5'-Phospho-D-1'-ribulosylformimino)-5-amino-1-(5''-phospho-D-ribosyl)-4-imidazolecarboxamide + L-Glutamine <=> D-erythro-1-(Imidazol-4-yl)glycerol 3-phosphate + 1-(5'-Phosphoribosyl)-5-amino-4-imidazolecarboxamide + L-Glutamate (R04558, EC 4.3.2.10). Catalysed by imidazole glycerol-phosphate synthase subunit HisF: HydSN_0447; imidazole glycerol-phosphate synthase subunit HisH: HydSN_1403.
(6) D-erythro-1-(Imidazol-4-yl)glycerol 3-phosphate => 3-(Imidazol-4-yl)-2-oxopropyl phosphate. D-erythro-1-(Imidazol-4-yl)glycerol 3-phosphate <=> 3-(Imidazol-4-yl)-2-oxopropyl phosphate + H2O (R03457, EC 4.2.1.19). Catalysed by imidazoleglycerol-phosphate dehydratase: HydSN_0367.
(7) 3-(Imidazol-4-yl)-2-oxopropyl phosphate <=> L-Histidinol phosphate. L-Histidinol phosphate + 2-Oxoglutarate <=> 3-(Imidazol-4-yl)-2-oxopropyl phosphate + L-Glutamate (R03243, EC 2.6.1.9). Catalysed by histidinol-phosphate aminotransferase: HydSN_1116.
(8) L-Histidinol phosphate => L-Histidinol. Reaction R03013. No gene is listed for this step.
(9) L-Histidinol => L-Histidinal. L-Histidinol + NAD+ <=> L-Histidinal + NADH + H+ (R03012, EC 1.1.1.23). Catalysed by histidinol dehydrogenase: HydSN_0910.
(10) L-Histidinal => L-Histidine. L-Histidinal + H2O + NAD+ <=> L-Histidine + NADH + H+ (R01163, EC 1.1.1.23). Catalysed by histidinol dehydrogenase: HydSN_0910.
